AGORA2 Helicobacter pylori GAM115Ai: Vitamin B12 metabolism
Organism: Helicobacter pylori GAM115Ai
10 reactions and 1 gene.
Reactions are grouped by the subsystem they have in other AGORA2 strains.

1. Cobinamide adenyltransferase (CBIAT), EC 2.5.1.17
   ATP + Cobinamide + H+ <-> Adenosyl cobinamide + triphosphate(5-)  (cytoplasm)

2. Adenosyl cobinamide kinase (ADOCBIK), EC 2.7.1.156
   Adenosyl cobinamide + ATP -> Adenosyl cobinamide phosphate + ADP + H+  (cytoplasm)

3. Adenosyl cobinamide phosphate guanyltransferase (ACBIPGT), EC 2.7.1.156
   Adenosyl cobinamide phosphate + GTP + H+ -> Adenosine-GDP-cobinamide + Diphosphate  (cytoplasm)

4. Adenosylcobalamin 5-phosphate synthase (ADOCBLS), EC 3.1.3.73
   Adenosine-GDP-cobinamide + N1-(alpha-D-ribosyl)-5,6-dimethylbenzimidazole -> Adenosylcobalamin + GMP + H+  (cytoplasm)

5. Oxygen Independent coproporphyrinogen-III oxidase (CPPPGO2), EC 1.3.99.22
   2 S-Adenosyl-L-methionine + Coproporphyrinogen III -> 2 CO2 + 2 5-Deoxyadenosine + 2 L-methionine + Protoporphyrinogen IX  (cytoplasm)
   Genes: HMPREF1397_RS08915

6. protoporphyrinogen oxidase (anaerobic) (PPPGO3), EC 1.3.3.4
   3 Fumarate + Protoporphyrinogen IX -> Protoporphyrin + 3 Succinate  (cytoplasm)

7. alpha-ribazole 5-phosphate phosphatase (RZ5PP), EC 3.1.3.-
   N1-(5-Phospho-alpha-D-ribosyl)-5,6-dimethylbenzimidazole + H2O -> phosphate + N1-(alpha-D-ribosyl)-5,6-dimethylbenzimidazole  (cytoplasm)

8. uroporphyrinogen methyltransferase (UPP3MT), EC 2.1.1.107
   2 S-Adenosyl-L-methionine + Uroporphyrinogen III -> 2 S-Adenosyl-L-homocysteine + dihydrosirohydrochlorin + H+  (cytoplasm)

9. sirohydrochlorin dehydrogenase (NAD) (SHCHD2), EC 1.3.1.76, 2.1.1.107
   dihydrosirohydrochlorin + NAD+ -> H+ + NADH + sirohydrochlorin  (cytoplasm)

10. sirohydrochlorin ferrochelatase (SHCHF), EC 2.1.1.107, 1.3.1.76, 4.99.1.4
   Fe2+ + sirohydrochlorin -> 3 H+ + Siroheme  (cytoplasm)